ecModel (SysBioChalmers/EnzymeConstrained_humanModels): Carnitine shuttle (peroxisomal)
Organism: Homo sapiens
22 reactions and 7 genes.

- L-carnitine [cytosol] + malonyl-carnitin [peroxisome] -> L-carnitine [peroxisome] + malonyl-carnitin [cytosol]. HMR_3027, no gene assigned.
- L-carnitine [peroxisome] + malonyl-carnitin [cytosol] -> L-carnitine [cytosol] + malonyl-carnitin [peroxisome]. (reversible), no gene assigned.
- L-carnitine [cytosol] + L-octanoylcarnitine [peroxisome] -> L-carnitine [peroxisome] + L-octanoylcarnitine [cytosol]. HMR_3033, encoded by SLC25A20 or SLC25A29.
- L-carnitine [peroxisome] + L-octanoylcarnitine [cytosol] -> L-carnitine [cytosol] + L-octanoylcarnitine [peroxisome]. (reversible), encoded by SLC25A20 or SLC25A29.
- L-carnitine [cytosol] + O-propanoylcarnitine [peroxisome] -> L-carnitine [peroxisome] + O-propanoylcarnitine [cytosol]. HMR_3035, encoded by SLC25A20 or SLC25A29.
- L-carnitine [peroxisome] + O-propanoylcarnitine [cytosol] -> L-carnitine [cytosol] + O-propanoylcarnitine [peroxisome]. (reversible), encoded by SLC25A20 or SLC25A29.
- L-carnitine [cytosol] + O-acetylcarnitine [peroxisome] + 7.215e-06 prot_P43155 [extracellular] -> L-carnitine [peroxisome] + O-acetylcarnitine [cytosol]. (No1), encoded by CRAT.
- L-carnitine + malonyl-CoA -> pmet_HMR_3028_REV in the peroxisome. (reversible) (arm), encoded by CPT1A or CPT1C or CPT1B.
- 0.0057438 prot_P50416 [extracellular] + pmet_HMR_3028_REV [peroxisome] -> CoA [peroxisome] + malonyl-carnitin [peroxisome]. (reversible) (No1), encoded by CPT1A.
- CoA + malonyl-carnitin -> pmet_HMR_3028 in the peroxisome. (arm), encoded by CPT1A or CPT1C or CPT1B.
- 0.0057438 prot_P50416 [extracellular] + pmet_HMR_3028 [peroxisome] -> L-carnitine [peroxisome] + malonyl-CoA [peroxisome]. (No1), encoded by CPT1A.
- L-carnitine [peroxisome] + O-acetylcarnitine [cytosol] + 7.215e-06 prot_P43155 [extracellular] -> L-carnitine [cytosol] + O-acetylcarnitine [peroxisome]. (reversible) (No1), encoded by CRAT.
- CoA [peroxisome] + O-acetylcarnitine [peroxisome] + 7.215e-06 prot_P43155 [extracellular] -> acetyl-CoA [peroxisome] + L-carnitine [peroxisome]. (No1), encoded by CRAT.
- acetyl-CoA [peroxisome] + L-carnitine [peroxisome] + 7.215e-06 prot_P43155 [extracellular] -> CoA [peroxisome] + O-acetylcarnitine [peroxisome]. (reversible) (No1), encoded by CRAT.
- L-carnitine [peroxisome] + octanoyl-CoA [peroxisome] + 0.00075689 prot_Q9UKG9 [extracellular] -> CoA [peroxisome] + L-octanoylcarnitine [peroxisome]. (reversible) (No1), encoded by CROT.
- CoA [peroxisome] + L-octanoylcarnitine [peroxisome] + 0.00075689 prot_Q9UKG9 [extracellular] -> L-carnitine [peroxisome] + octanoyl-CoA [peroxisome]. (No1), encoded by CROT.
- L-carnitine [peroxisome] + propanoyl-CoA [peroxisome] + 7.215e-06 prot_P43155 [extracellular] -> CoA [peroxisome] + O-propanoylcarnitine [peroxisome]. (reversible) (No1), encoded by CRAT.
- CoA [peroxisome] + O-propanoylcarnitine [peroxisome] + 7.215e-06 prot_P43155 [extracellular] -> L-carnitine [peroxisome] + propanoyl-CoA [peroxisome]. (No1), encoded by CRAT.
- 0.0057438 prot_Q8TCG5 [extracellular] + pmet_HMR_3028 [peroxisome] -> L-carnitine [peroxisome] + malonyl-CoA [peroxisome]. (No2), encoded by CPT1C.
- 0.0057438 prot_Q92523 [extracellular] + pmet_HMR_3028 [peroxisome] -> L-carnitine [peroxisome] + malonyl-CoA [peroxisome]. (No3), encoded by CPT1B.
- 0.0057438 prot_Q8TCG5 [extracellular] + pmet_HMR_3028_REV [peroxisome] -> CoA [peroxisome] + malonyl-carnitin [peroxisome]. (reversible) (No2), encoded by CPT1C.
- 0.0057438 prot_Q92523 [extracellular] + pmet_HMR_3028_REV [peroxisome] -> CoA [peroxisome] + malonyl-carnitin [peroxisome]. (reversible) (No3), encoded by CPT1B.

Genes: SLC25A20, SLC25A29, CPT1A, CPT1C, CPT1B, CRAT, CROT